997879.7 (emmamglass/PATHGENN): Pyruvate metabolism
Organism: Bacteroides fragilis CL03T12C07
14 reactions and 21 genes.
The model file names no subsystems; reactions are grouped by the subsystem or pathway that their identifiers have in BiGG, VMH, KEGG or MetaCyc, so a group may be only a fragment of its pathway.
The model names genes by KEGG entries, such as sht:KO02_11535. These are probably homologs, not this organism's own genes.

1. Glyoxalase Ii, EC 3.1.2.6
   (R)-S-Lactoylglutathione + H2O <-> D-Lactate + GSH + H+  (cytosol)
   Genes: sht:KO02_11535 or cjt:EG359_09395 or paej:H70737_11670 or sul:SYO3AOP1_1739 or bfr:BF2026

2. (R)-S-Lactoylglutathione methylglyoxal-lyase (isomerizing), EC 4.4.1.5
   (R)-S-Lactoylglutathione <-> 2-Oxopropanal + GSH  (cytosol)
   Genes: bfr:BF2387 or bfr:BF1450 or haxi:HAALTHF_01000n

3. D-Lactate Dehydrogenase, EC 1.1.1.28
   NAD + D-Lactate <-> NADH + Pyruvate + H+  (cytosol)
   Genes: bfr:BF1459

4. Ppdk, EC 2.7.9.1
   ATP + Phosphate + Pyruvate -> PPi + AMP + Phosphoenolpyruvate + 2 H+  (cytosol)
   Genes: bfs:BF9343_2486

5. NTP:pyruvate O2-phosphotransferase, EC 2.7.1.40
   NTP + Pyruvate <-> NDP + Phosphoenolpyruvate + H+  (cytosol)
   Genes: bfr:BF4482

6. Pyruvate:Ubiquinone Oxidoreductase, EC 1.2.5.1
   Ferricytochrome b1 + H2O + Pyruvate <-> Ferrocytochrome b1 + CO2 + Acetate + 2 H+  (cytosol)
   Genes: bfr:BF3389

7. ATP:acetate adenylyltransferase, EC 6.2.1.1
   ATP + Acetate -> Acetyl adenylate + PPi  (cytosol)
   Genes: rch:RUM_09930 or bfr:BF0528

8. Acetyl Adenylate:Coa Acetyltransferase, EC 6.2.1.1
   CoA + Acetyl adenylate <-> AMP + Acetyl-CoA + H+  (cytosol)
   Genes: rch:RUM_09930 or bfr:BF0528

9. Pyruvate Formate Lyase, EC 2.3.1.54
   CoA + Pyruvate <-> Acetyl-CoA + Formate  (cytosol)
   Genes: bfb:VU15_20305 or bfr:BF1339

10. Acetyl-CoA hydrolase, EC 3.1.2.1
   H2O + Acetyl-CoA -> CoA + Acetate + H+  (cytosol)
   Genes: dat:HRM2_15970

11. Malate Dehydrogenase (Oxaloacetate Decarboxylating) (Nadp+), EC 1.1.1.40
   L-Malate + NADP <-> NADPH + CO2 + Pyruvate  (cytosol)
   Genes: bfr:BF3605

12. ATP:pyruvate, water phosphotransferase, EC 2.7.9.2
   H2O + ATP + Pyruvate -> Phosphate + AMP + Phosphoenolpyruvate + 3 H+  (cytosol)
   Genes: tmt:Tmath_0195

13. 'malic' enzyme, EC 1.1.1.38, 1.1.1.39
   NAD + L-Malate <-> NADH + CO2 + Pyruvate  (cytosol)
   Genes: cyi:CBM981_0512

14. Oxaloacetate Carboxy-Lyase (Pyruvate-Forming), EC 1.1.1.38, 1.1.1.40, 4.1.1.112
   Oxaloacetate + H+ -> CO2 + Pyruvate  (cytosol)
   Genes: bfr:BF2938

Genes: bfs:BF9343_2486, sht:KO02_11535, cjt:EG359_09395, paej:H70737_11670, sul:SYO3AOP1_1739, bfr:BF2026, bfr:BF3389, bfr:BF2387, bfr:BF1450, haxi:HAALTHF_01000n, rch:RUM_09930, bfr:BF0528, bfb:VU15_20305, bfr:BF1339, bfr:BF2938, bfr:BF3605, dat:HRM2_15970, tmt:Tmath_0195, cyi:CBM981_0512, bfr:BF1459, bfr:BF4482